1547597.7 (emmamglass/ProbioticsAndWomensHealth): Phenylalanine metabolism
Organism: Sanguibacteroides justesenii
10 reactions and 15 genes.
The model file names no subsystems; reactions are grouped by the subsystem or pathway that their identifiers have in BiGG, VMH, KEGG or MetaCyc, so a group may be only a fragment of its pathway.
The model names genes by KEGG entries, such as buy:D8S85_10400. These are probably homologs, not this organism's own genes.

- (3S)-3-Hydroxyadipyl-CoA + NAD <-> 3-Oxoadipyl-CoA + NADH + H+ in the cytosol. 3-Hydroxyadipyl-Coa Dehydrogenase (EC 1.1.1.157, 1.1.1.35), encoded by buy:D8S85_10400.
- Acetyl-CoA + Succinyl-CoA <-> 3-Oxoadipyl-CoA + CoA in the cytosol. Succinyl-CoA:acetyl-CoA C-acyltransferase (EC 2.3.1.-, 2.3.1.16, 2.3.1.174), no gene assigned.
- 2-Phenylacetamide + H2O + H+ <-> NH3 + PACT in the cytosol. 2-phenylacetamide amidohydrolase (EC 3.5.1.4), encoded by lagg:B0E33_10030 or vei:Veis_0353.
- PACT + ATP + CoA -> Phenylacetyl-CoA + PPi + AMP + 2 H+ in the cytosol. Phenylacetate-Coa Ligase (EC 6.2.1.30), encoded by dba:Dbac_1405 or dalk:DSCA_28400.
- NADPH + O2 + H+ + Phenylacetyl-CoA -> 2-(1,2-Epoxy-1,2-dihydrophenyl)acetyl-CoA + H2O + NADP in the cytosol. Phenylacetyl-Coa:Oxygen Oxidoreductase (1,2-Epoxidizing) (EC 1.14.13.149), encoded by anx:ACH33_08155.
- Hippurate + H2O <-> Glycine + Benzoate in the cytosol. N-Benzoylglycine amidohydrolase (EC 3.5.1.32), encoded by ngl:RG1141_PA11540 or ngg:RG540_CH38170.
- L-Glutamate + Phenylpyruvate <-> 2-Oxoglutarate + L-Phenylalanine in the cytosol. Phenylalanine Transaminase (EC 2.6.1.1, 2.6.1.5, 2.6.1.57), encoded by buy:D8S85_13340 or buy:D8S85_09290 or buy:D8S85_20375 or buy:D8S85_08730.
- (E)-Cinnamate + NADH + O2 + H+ -> cis-3-(3-Carboxyethenyl)-3,5-cyclohexadiene-1,2-diol + NAD in the cytosol. trans-Cinnamate,NADH:oxygen oxidoreductase (2,3-hydroxylating) (EC 1.14.12.19), encoded by tro:trd_A0838 or niy:FQ775_20930.
- Phenylpropanoate + NADH + O2 + H+ -> cis-3-(3-carboxyethyl)-3,5-cyclohexadiene-1,2-diol + NAD in the cytosol. 3-phenylpropanoate,NADH:oxygen oxidoreductase (2,3-hydroxylating) (EC 1.14.12.19), encoded by tro:trd_A0838 or niy:FQ775_20930.
- Caffeoyl-CoA + S-Adenosyl-L-methionine <-> Feruloyl-CoA + S-Adenosyl-homocysteine + H+ in the cytosol. Caffeoyl-CoA O-methyltransferase (EC 2.1.1.104), encoded by buy:D8S85_08760.